Coproplasma_stercorigallinarum_corn_gapFilled_adapted (ParkinsonLab/Chicken_microbiome): PWY-8184
Organism: an organism or community that the file does not name
3 reactions and 1 gene.

1. L-Leucine:2-oxoglutarate aminotransferase (rxn00806_c0), EC 2.6.1.42
   2-Oxoglutarate + L-Leucine ⇌ L-Glutamate + 4MOP  (cytosol)
   Genes: k141_239_1213_212

2. L-Valine:2-oxoglutarate aminotransferase (rxn00903_c0), EC 2.6.1.42
   2-Oxoglutarate + L-Valine ⇌ L-Glutamate + 3-Methyl-2-oxobutanoate  (cytosol)
   Genes: k141_239_1213_212

3. L-Isoleucine:2-oxoglutarate aminotransferase (rxn01575_c0), EC 2.6.1.42
   2-Oxoglutarate + L-Isoleucine ⇌ L-Glutamate + 3MOP  (cytosol)
   Genes: k141_239_1213_212